Mus musculus (SchroederLabWSU/ecMMU1868-TPS): Limonene and pinene degradation
Organism: Mus musculus
9 reactions and 3 genes.

reaction | equation | compartment | EC | gene rule | PMID
Cytochrome P450 2C9 | H+ + Limonene + NADPH + Oxygen + 288.067 prot_D6RJ25 → (-)-Trans-Carveol + H2O + NADP+ | cytoplasm | - | Cyp2c66 | -
Cytochrome P450 2C9 | H+ + Limonene + NADPH + Oxygen + 0.127567 prot_Q148B1 → (-)-Trans-Carveol + H2O + NADP+ | cytoplasm | - | Cyp2c65 | -
Cytochrome P450 2C9 | H+ + Limonene + NADPH + Oxygen + 0.126443 prot_Q64458 → (-)-Trans-Carveol + H2O + NADP+ | cytoplasm | - | Cyp2c29 | -
Cytochrome P450 2C9 | H+ + Limonene + NADPH + Oxygen + 288.067 prot_D6RJ25 → H2O + NADP+ + Perillyl Alcohol | cytoplasm | 1.14.13.49 | Cyp2c66 | -
Cytochrome P450 2C9 | H+ + Limonene + NADPH + Oxygen + 0.127567 prot_Q148B1 → H2O + NADP+ + Perillyl Alcohol | cytoplasm | 1.14.13.49 | Cyp2c65 | -
Cytochrome P450 2C9 | H+ + Limonene + NADPH + Oxygen + 0.126443 prot_Q64458 → H2O + NADP+ + Perillyl Alcohol | cytoplasm | 1.14.13.49 | Cyp2c29 | -
Cytochrome P450 2C9 | (+)-Alpha-Pinene + H+ + NADPH + Oxygen + 288.067 prot_D6RJ25 → Alpha-Pinene Oxide + H2O + NADP+ | cytoplasm | - | Cyp2c66 | -
Cytochrome P450 2C9 | (+)-Alpha-Pinene + H+ + NADPH + Oxygen + 0.127567 prot_Q148B1 → Alpha-Pinene Oxide + H2O + NADP+ | cytoplasm | - | Cyp2c65 | -
Cytochrome P450 2C9 | (+)-Alpha-Pinene + H+ + NADPH + Oxygen + 0.126443 prot_Q64458 → Alpha-Pinene Oxide + H2O + NADP+ | cytoplasm | - | Cyp2c29 | -

Genes: Cyp2c66, Cyp2c65, Cyp2c29